Galactose metabolism in [Bacteroides] pectinophilus
Subsystem of 384638.0 (lanl/friendlyNets), a genome-scale metabolic model of [Bacteroides] pectinophilus. It holds 5 reactions and 10 genes.
The model file names no subsystems; reactions are grouped by the subsystem or pathway that their identifiers have in BiGG, VMH, KEGG or MetaCyc, so a group may be only a fragment of its pathway.

1. UDPglucose 4-epimerase (rxn00214_c0), EC 5.1.3.2
   UDP-glucose <=> UDP-galactose  (cytosol)
   Genes: UWN95814.1 or UWN95885.1 or UWN95601.1 or UWN95392.1 or UWN95453.1

2. UDP-D-galactopyranose furanomutase (rxn00358_c0), EC 5.4.99.9
   UDP-galactose <=> UDP-D-galacto-1,4-furanose  (cytosol)
   Genes: UWN95827.1

3. Galactitol-1-phosphate:NAD oxidoreductase (rxn03856_c0), EC 1.1.1.-, 1.1.1.251
   NAD + Galactitol 1-phosphate <=> NADH + H+ + D-Tagatose 6-phosphate  (cytosol)
   Genes: UWN94723.1

4. ATP:D-tagatose-6-phosphate 1-phosphotransferase (rxn02314_c0), EC 2.7.1.11, 2.7.1.144, 2.7.1.56
   D-Tagatose 6-phosphate + ATP => D-Tagatose 1,6-biphosphate + ADP + H+  (cytosol)
   Genes: UWN95578.1 or UWN96351.1

5. N-Acetyl-D-galactosamine 6-phosphate amidohydrolase (rxn03504_c0), EC 3.5.1.25
   N-Acetyl-D-galactosamine 6-phosphate + H2O <=> D-Galactosamine 6-phosphate + Acetate  (cytosol)
   Genes: UWN96718.1

Genes: UWN95578.1, UWN96351.1, UWN95814.1, UWN95885.1, UWN95601.1, UWN95392.1, UWN95453.1, UWN95827.1, UWN94723.1, UWN96718.1